Pathway: Bacterial secretion system - Helicobacter pylori UM066
KEGG pathway hpyu03070
Organism: Helicobacter pylori UM066 (Prokaryotes > Bacteria > Campylobacterota > Helicobacter)
Genes are placed on KEGG's reference pathway by orthology. The organism may not use every step.
Class: Environmental Information Processing > Membrane transport

[Genes]
K751_08005: preprotein translocase subunit SecD [K03072]
secF (K751_08000): preprotein translocase subunit SecF [K03074]
K751_01595: preprotein translocase subunit SecE [K03073]
K751_01335: preprotein translocase subunit SecG [K03075]
K751_01120: preprotein translocase subunit SecY [K03076]
K751_08010: preprotein translocase subunit YajC [K03210]
K751_00540: insertase [K03217]
K751_04605: preprotein translocase subunit SecA [K03070; EC 7.4.2.8]
K751_04470: cell division protein FtsY [K03110]
K751_01875: signal recognition particle [K03106; EC 3.6.5.4]
K751_05855: preprotein translocase subunit TatA [K03116]
K751_05520: preprotein translocase [K03117]
K751_05525: preprotein translocase subunit TatC [K03118]
K751_03005: toxin [K11028]
K751_06520: competence protein [K03203]
K751_00700: conjugal transfer protein TrbB [K03196; EC 7.4.2.8]
K751_08230: conjugal transfer protein TrbB [K03196; EC 7.4.2.8]
K751_06555: ATPase [K03196; EC 7.4.2.8]
K751_03245: hypothetical protein [K03196; EC 7.4.2.8]
K751_08240: conjugal transfer protein TraG [K03205; EC 7.4.2.8]
K751_06575: conjugal transfer protein TraG [K03205; EC 7.4.2.8]
